Cardiolipin Biosynthesis CL(i-13:0/i-12:0/i-15:0/a-17:0) (SMP0057049, PW057970)

Organism: Homo sapiens
Category: Disease

Description
Cardiolipin (CL) is an important component of the inner mitochondrial membrane where it constitutes about 20% of the total lipid composition. It is essential for the optimal function of numerous enzymes that are involved in mitochondrial energy metabolism. (Wikipedia) Cardiolipin biosynthesis occurs mainly in the mitochondria, but there also exists an alternative synthesis route for CDP-diacylglycerol that takes place in the endoplasmic reticulum. This second route may supplement this pathway. All membrane-localized enzymes are coloured dark green in the image. First, dihydroxyacetone phosphate (or glycerone phosphate) from glycolysis is used by the cytosolic enzyme glycerol-3-phosphate dehydrogenase [NAD(+)] to synthesize sn-glycerol 3-phosphate. Second, the mitochondrial outer membrane enzyme glycerol-3-phosphate acyltransferase esterifies an acyl-group to the sn-1 position of sn-glycerol 3-phosphate to form 1-acyl-sn-glycerol 3-phosphate (lysophosphatidic acid or LPA). Third, the enzyme 1-acyl-sn-glycerol-3-phosphate acyltransferase converts LPA into phosphatidic acid (PA or 1,2-diacyl-sn-glycerol 3-phosphate) by esterifying an acyl-group to the sn-2 position of the glycerol backbone. PA is then transferred to the inner mitochondrial membrane to continue cardiolipin synthesis. Fourth, magnesium-dependent phosphatidate cytidylyltransferase catalyzes the conversion of PA into CDP-diacylglycerol. Fifth, CDP-diacylglycerol--glycerol-3-phosphate 3-phosphatidyltransferase synthesizes phosphatidylglycerophosphate (PGP). Sixth, phosphatidylglycerophosphatase and protein-tyrosine phosphatase dephosphorylates PGP to form phosphatidylglycerol (PG). Last, cardiolipin synthase catalyzes the synthesis of cardiolipin by transferring a phosphatidyl group from a second CDP-diacylglycerol to PG. It requires a divalent metal cation cofactor. Newly synthesized cardiolipins undergo remodeling, a process carried out by the enzyme tafazzin. A mutated tafazzin gene disrupts this post-synthetic remodeling and causes Barth syndrome (BTHS), an X-linked human disease (PMID: 16973164). BTHS patients seem to lack acyl specificity and consequently, many potential cardiolipin species can exist (PMID: 16226238).

Reactions and transport
1. NADH + Dihydroxyacetone phosphate + Hydrogen Ion => NAD + Glycerol 3-phosphate; catalyst: Glycerol-3-phosphate dehydrogenase [NAD(+)], cytoplasmic (GPD1)
2. Isotridecanoyl-CoA + Glycerol 3-phosphate => Coenzyme A + LPA(i-13:0/0:0); catalyst: Glycerol-3-phosphate acyltransferase 1, mitochondrial (GPAM)
3. LPA(i-13:0/0:0) + Isododecanoyl-CoA => Coenzyme A + PA(i-13:0/i-12:0); catalyst: 1-acyl-sn-glycerol-3-phosphate acyltransferase epsilon (AGPAT5)
4. Cytidine triphosphate + PA(i-13:0/i-12:0) => CDP-DG(i-13:0/i-12:0) + Pyrophosphate; catalyst: Phosphatidate cytidylyltransferase 2 (CDS2); EC 2.7.7.41
5. CDP-DG(i-13:0/i-12:0) + Glycerol 3-phosphate => Cytidine monophosphate + PGP(i-13:0/i-12:0); catalyst: CDP-diacylglycerol--glycerol-3-phosphate 3-phosphatidyltransferase, mitochondrial (PGS1); EC 2.7.8.5
6. Water + PGP(i-13:0/i-12:0) => PG(i-13:0/i-12:0) + Phosphate; catalyst: Phosphatidylglycerophosphatase and protein-tyrosine phosphatase 1 (PTPMT1)
7. CDP-DG(i-15:0/a-17:0) + PG(i-13:0/i-12:0) => Cytidine monophosphate + CL(i-13:0/i-12:0/i-15:0/a-17:0); catalyst: Cardiolipin synthase (CRLS1)

Linked pathways
Glycolysis via Dihydroxyacetone phosphate

Proteins
Phosphatidate cytidylyltransferase 2 (CDS2, O95674); Cardiolipin synthase (CRLS1, Q9UJA2); CDP-diacylglycerol--glycerol-3-phosphate 3-phosphatidyltransferase, mitochondrial (PGS1, Q32NB8); Glycerol-3-phosphate acyltransferase 1, mitochondrial (GPAM, Q9HCL2); Glycerol-3-phosphate dehydrogenase [NAD(+)], cytoplasmic (GPD1, P21695); Phosphatidylglycerophosphatase and protein-tyrosine phosphatase 1 (PTPMT1, Q8WUK0); 1-acyl-sn-glycerol-3-phosphate acyltransferase epsilon (AGPAT5, Q9NUQ2)

Metabolites
CDP-DG(i-13:0/i-12:0); CDP-DG(i-15:0/a-17:0); CL(i-13:0/i-12:0/i-15:0/a-17:0); Coenzyme A; Cytidine monophosphate; Cytidine triphosphate; Dihydroxyacetone phosphate; Glycerol 3-phosphate; Hydrogen Ion; Isododecanoyl-CoA; Isotridecanoyl-CoA; LPA(i-13:0/0:0); NAD; NADH; PA(i-13:0/i-12:0); PG(i-13:0/i-12:0); PGP(i-13:0/i-12:0); Phosphate; Pyrophosphate; Water

References
PMID 16678169, PMID 21173190, PMID 22409430, PMID 18238778, PMID 16460752, PMID 24549054, PMID 7772607, PMID 14702039, PMID 17974005